Organism: Rattus norvegicus
Category: Metabolic

## Summary
A triglyceride (TG, triacylglycerol, TAG, or triacylglyceride) is an ester derived from glycerol and three fatty acids. Triglycerides are the main constituents of body fat in humans and other animals, as well as vegetable fat. They are also present in the blood to enable the bidirectional transference of adipose fat and blood glucose from the liver, and are a major component of human skin oils (Wikipedia). De novo biosynthesis of triglycerides is also known as the phosphatidic acid pathway, and it is mainly associated with the liver and adipose tissue. All membrane-localized enzymes are coloured dark green in the image. First, dihydroxyacetone phosphate (or glycerone phosphate) from glycolysis is used by the cytosolic enzyme glycerol-3-phosphate dehydrogenase [NAD(+)] to synthesize sn-glycerol 3-phosphate. Second, the mitochondrial outer membrane enzyme glycerol-3-phosphate acyltransferase esterifies an acyl-group to the sn-1 position of sn-glycerol 3-phosphate to form 1-acyl-sn-glycerol 3-phosphate (lysophosphatidic acid or LPA). The next three steps are localized to the endoplasmic reticulum membrane. The enzyme 1-acyl-sn-glycerol-3-phosphate acyltransferase converts LPA into phosphatidic acid (1,2-diacyl-sn-glycerol 3-phosphate) by esterifying an acyl-group to the sn-2 position of the glycerol backbone. Next, magnesium-dependent phosphatidate phosphatase catalyzes the conversion of phosphatidic acid into diacylglycerol. Last, the enzyme diacylglycerol O-acyltransferase synthesizes triacylglycerol from diacylglycerol and a fatty acyl-CoA.

## Proteins
Glycerol-3-phosphate dehydrogenase [NAD(+)] (Gpd1l, D3ZAP9); Glycerol-3-phosphate acyltransferase 2, mitochondrial (Gpat2, D3ZI76); 1-acylglycerol-3-phosphate O-acyltransferase 1; Lipin 2; Diacylglycerol O-acyltransferase 1 (Dgat1, Q9ERM3)

## Metabolites
Coenzyme A; DG(18:3(6Z,9Z,12Z)/20:1(11Z)/0:0); Dihydroxyacetone phosphate; Eicosapentaenoyl-CoA; Glycerol 3-phosphate; Gondoyl-CoA; Hydrogen Ion; LPA(18:3(6Z,9Z,12Z)/0:0); NAD; NADH; PA(18:3(6Z,9Z,12Z)/20:1(11Z)); Phosphate; TG(18:3(6Z,9Z,12Z)/20:1(11Z)/20:5(5Z,8Z,11Z,14Z,17Z)); Water; gamma-Linolenoyl-CoA

## Reactions and transport
1. NADH + Dihydroxyacetone phosphate + Hydrogen Ion => NAD + Glycerol 3-phosphate; catalyst: Glycerol-3-phosphate dehydrogenase [NAD(+)], cytoplasmic (Gpd1l)
2. gamma-Linolenoyl-CoA + Glycerol 3-phosphate => Coenzyme A + LPA(18:3(6Z,9Z,12Z)/0:0); catalyst: Glycerol-3-phosphate acyltransferase 2, mitochondrial (Gpat2)
3. Transport: LPA(18:3(6Z,9Z,12Z)/0:0) [Mitochondrial Outer Membrane] => LPA(18:3(6Z,9Z,12Z)/0:0) [Endoplasmic Reticulum Membrane]
4. Gondoyl-CoA + LPA(18:3(6Z,9Z,12Z)/0:0) => Coenzyme A + PA(18:3(6Z,9Z,12Z)/20:1(11Z)); catalyst: 1-acylglycerol-3-phosphate O-acyltransferase 1
5. Water + PA(18:3(6Z,9Z,12Z)/20:1(11Z)) => DG(18:3(6Z,9Z,12Z)/20:1(11Z)/0:0) + Phosphate; catalyst: Lipin 2
6. DG(18:3(6Z,9Z,12Z)/20:1(11Z)/0:0) + Eicosapentaenoyl-CoA => Coenzyme A + TG(18:3(6Z,9Z,12Z)/20:1(11Z)/20:5(5Z,8Z,11Z,14Z,17Z)); catalyst: Diacylglycerol O-acyltransferase (Dgat1)

## Linked pathways
Glycolysis via Dihydroxyacetone phosphate

Pathway: De Novo Triacylglycerol Biosynthesis TG(18:3(6Z,9Z,12Z)/20:1(11Z)/20:5(5Z,8Z,11Z,14Z,17Z)) (SMP0090964, PW091984)